AGORA2 Escherichia coli IAI39: Purine synthesis
Organism: Escherichia coli IAI39
13 reactions and 14 genes.

reaction | equation | compartment | EC | gene rule | PMID
ADSL1r: adenylsuccinate lyase | N6-(1,2-Dicarboxyethyl)-AMP <=> AMP + Fumarate | cytosol | 4.3.2.2 | (ECIAI39_2006 or YP_002407975.1) or (ECIAI39_2006 or YP_002407975.1) | -
ADSL2r: adenylosuccinate lyase | (S)-2-[5-Amino-1-(5-phospho-D-ribosyl)imidazole-4-carboxamido]succinate <=> 5-Amino-1-(5-Phospho-D-ribosyl)imidazole-4-carboxamide + Fumarate | cytosol | 4.3.2.2 | (ECIAI39_2006 or YP_002407975.1) or (ECIAI39_2006 or YP_002407975.1) | -
AICART: Phosphoribosylaminoimidazolecarboxamide Formyltransferase | 10-Formyltetrahydrofolate + 5-Amino-1-(5-Phospho-D-ribosyl)imidazole-4-carboxamide <=> 5-Formamido-1-(5-phospho-D-ribosyl)imidazole-4-carboxamide + 5,6,7,8-Tetrahydrofolate | cytosol | 2.1.2.3 | 585057.6.4543_12.peg | -
IMPC: IMP Cyclohydrolase | H2O + IMP <=> 5-Formamido-1-(5-phospho-D-ribosyl)imidazole-4-carboxamide | cytosol | 2.1.2.3, 3.5.4.10 | 585057.6.4543_12.peg | -
GLUPRT: Glutamine Phosphoribosyldiphosphate Amidotransferase | L-glutamine + H2O + 5-Phospho-alpha-D-ribose 1-diphosphate => L-glutamate + Diphosphate + 5-Phospho-beta-D-ribosylamine | cytosol | 2.4.2.14 | 585057.6.2564.peg | -
PRAGS: phosphoribosylglycinamide synthetase | ATP + Glycine + 5-Phospho-beta-D-ribosylamine => ADP + N1-(5-Phospho-D-ribosyl)glycinamide + H+ + phosphate | cytosol | 6.3.4.13 | 585057.6.4542.peg | -
GARFTi: phosphoribosylglycinamide formyltransferase, irreversible | 10-Formyltetrahydrofolate + N1-(5-Phospho-D-ribosyl)glycinamide => N2-Formyl-N1-(5-phospho-D-ribosyl)glycinamide + H+ + 5,6,7,8-Tetrahydrofolate | cytosol | 2.1.2.2 | 585057.6.1258_4.peg or 585057.6.2747_3.peg | -
PRFGS: Phosphoribosylformylglycinamidine Synthase | ATP + N2-Formyl-N1-(5-phospho-D-ribosyl)glycinamide + L-glutamine + H2O => ADP + 2-(Formamido)-N1-(5-phospho-D-ribosyl)acetamidine + L-glutamate + H+ + phosphate | cytosol | 6.3.5.3 | 585057.6.2870_5_6.peg or 585057.6.2870_5_6.peg | -
PRAIS: phosphoribosylaminoimidazole synthase | ATP + 2-(Formamido)-N1-(5-phospho-D-ribosyl)acetamidine => ADP + 5-amino-1-(5-phospho-D-ribosyl)imidazole + 2 H+ + phosphate | cytosol | 6.3.3.1 | 585057.6.2746_8.peg | -
AIRC4: Phosphoribosylaminoimidazole carboxylase | 5-amino-1-(5-phospho-D-ribosyl)imidazole + ATP + Bicarbonate => 5-amino-1-(5-phospho-D-ribosyl)imidazole-4-carboxylate + ADP + H+ + phosphate | cytosol | 4.1.1.21 | 585057.6.514_9.peg | -
PRASCSi: phosphoribosylaminoimidazolesuccinocarboxamide synthase | 5-amino-1-(5-phospho-D-ribosyl)imidazole-4-carboxylate + L-aspartate + ATP => (S)-2-[5-Amino-1-(5-phospho-D-ribosyl)imidazole-4-carboxamido]succinate + ADP + H+ + phosphate | cytosol | 6.3.2.6 | 585057.6.2720_10.peg | -
GART: GAR transformylase-T | ATP + Formate + N1-(5-Phospho-D-ribosyl)glycinamide => ADP + N2-Formyl-N1-(5-phospho-D-ribosyl)glycinamide + H+ + phosphate | cytosol | 2.1.2.- | YP_002407209.1 or ECIAI39_1201 | -
INSK: Insosine Kinase | ATP + Inosine => ADP + H+ + IMP | cytosol | 2.7.1.73 | ECIAI39_0194 | -